MetaCyc:thiamine diphosphate biosynthesis IV (eukaryotes) in an organism or community that the file does not name
Subsystem of Model Exported from COBRA Toolbox (emilpaulitz/PCM), a genome-scale metabolic model of an organism or community that the file does not name. It holds 4 reactions and 2 genes.

reaction | equation | compartment | EC | gene rule | PMID
R10712: 2-methyl-4-amino-5-hydroxymethylpyrimidine-diphosphate:2-(2-carboxy-4-methylthiazol-5-yl)ethyl phosphate 2-methyl-4-aminopyrimidine-5-methenyltransferase | 4-Amino-5-hydroxymethyl-2-methylpyrimidine diphosphate + 2-(2-Carboxy-4-methylthiazol-5-yl)ethyl phosphate <=> CO2, carbon dioxide + Diphosphate, Pyrophosphate + H+, proton + Thiamin monophosphate | chloroplast | 2.5.1.3 | At1g22940 | -
R03223: 2-methyl-4-amino-5-hydroxymethylpyrimidine-diphosphate:4-methyl-5-(2-phosphoethyl)-thiazole 2-methyl-4-aminopyridine-5-methenyltransferase | H+, proton + 4-Amino-5-hydroxymethyl-2-methylpyrimidine diphosphate + 4-Methyl-5-(2-phosphooxyethyl)thiazole => Diphosphate, Pyrophosphate + Thiamin monophosphate | chloroplast | 2.5.1.3 | At1g22940 | -
R02135: thiamin monophosphate phosphohydrolase | H2O, water + Thiamin monophosphate => Orthophosphate + Thiamine | chloroplast | 3.1.3.1, 3.1.3.100, 3.1.3.2 | - | -
R00619: ATP:thiamine diphosphotransferase | Adenosine 5-triphosphate + Thiamine => Adenosine 5-monophosphate + ThPP, Thiamine pyrophosphate + H+, proton | chloroplast | 2.7.6.2 | GRMZM2G031461_T01.CDS | -